Generic genome-scale metabolic model of Homo sapiens (lalith747/se23ucab012-imat-metabolic-pipeline): Phosphatidylinositol phosphate metabolism
Organism: Homo sapiens
20 reactions and 21 genes.

1. H8 Mannosyltransferase, Endoplasmic Reticulum, EC 2.4.1.-
   dolichyl-phosphate-D-mannose + gpi heparan sulfate => dolichyl-phosphate + H+ + Mannosyl-3-(Phosphoethanolaminyl-Mannosyl)-Glucosaminyl-Acylphosphatidylinositol (M4A)  (endoplasmic reticulum)
   Genes: PIGZ
   Evidence: PMID 15208306

2. H8 Mannosyltransferase, Endoplasmic Reticulum, EC 2.4.1.-
   dolichyl-phosphate-D-mannose + gpi heparan sulfate => dolichyl-phosphate + H+ + Mannosyl-3-(Phosphoethanolaminyl-Mannosyl)-Glucosaminyl-Acylphosphatidylinositol (M4A))  (endoplasmic reticulum)
   Genes: PIGZ
   Evidence: PMID 15208306

3. M4A Transamidase, Endoplasmic Reticulum, EC 1.4.3.14
   glycophosphatidylinositol-(GPI)-anchored-protein-precursor + Mannosyl-3-(Phosphoethanolaminyl-Mannosyl)-Glucosaminyl-Acylphosphatidylinositol (M4A)) => gpi_sig + Mannosyl-3-(Phosphoethanolaminyl-Mannosyl)-Glucosaminyl-Acylphosphatidylinositol-Protein (M4A)  (endoplasmic reticulum)
   Genes: PIGS and PIGU and PIGK and GPAA1
   Evidence: PMID 10727241, 11483512, 12802054, 15208306, 9356492, 9468317
   MetaNetX MNXR101312

4. M4B Phosphoethanolaminyl Transferase, Endoplasmic Reticulum
   mem2emgacpail heparan sulfate + PE-LD pool => 1,2-diacylglycerol-LD-PE pool + Mannosyl-3-(Phosphoethanolaminyl-Mannosyl)-Glucosaminyl-Acylphosphatidylinositol (M4A))  (endoplasmic reticulum)
   Genes: PIGF and PIGG
   Evidence: PMID 15208306, 15632136
   MetaNetX MNXR101314

5. Phosphatidylinositol-3,4-Bisphosphate 4-Phosphatase, EC 3.1.3.66
   H2O + phosphatidylinositol-4,5-bisphosphate <=> 1-phosphatidyl-1D-myo-inositol-5-phosphate + Pi  (nucleus)
   Evidence: PMID 11756679, 7556092, 7567999, 9295334, 9356448
   MetaNetX MNXR146046

6. Phosphatidylinositol-3,4,5-Trisphosphate 3-Phosphatase, EC 3.1.3.67
   1-phosphatidyl-1D-myo-inositol-5-phosphate + H2O => PI pool + Pi  (nucleus)
   Evidence: PMID 7556092, 9367831
   MetaNetX MNXR103512

7. Phosphatidylinositol 3-Kinase, EC 2.7.1.137
   1-phosphatidyl-1D-myo-inositol-5-phosphate + ATP => ADP + H+ + phosphatidylinositol-3,5-bisphosphate  (nucleus)
   Genes: (PIK3C2A and PIK3C2B) or PIK3C2G
   Evidence: PMID 10358929, 11493657, 9043658, 9211928
   MetaNetX MNXR102817

8. 1-Phosphatidylinositol 4-Kinase, EC 2.7.1.67
   1-phosphatidyl-1D-myo-inositol-5-phosphate + ATP => ADP + H+ + phosphatidylinositol-4,5-bisphosphate  (Golgi apparatus)
   Genes: PI4KB or PI4KA
   Evidence: PMID 10358929, 11493657, 7961848, 9211928
   MetaNetX MNXR146031

9. Phosphatidylinositol 3-Kinase, EC 2.7.1.137
   1-phosphatidyl-1D-myo-inositol-5-phosphate + ATP => ADP + H+ + phosphatidylinositol-4,5-bisphosphate  (endoplasmic reticulum)
   Genes: PI4KB or PI4KA
   Evidence: PMID 10358929, 11493657, 9043658, 9211928
   MetaNetX MNXR146031

10. 1-Phosphatidylinositol-4-Phosphate 5-Kinase, EC 2.7.1.68
   1-phosphatidyl-1D-myo-inositol-3-phosphate + ATP => ADP + H+ + phosphatidylinositol-3,5-bisphosphate  (Golgi apparatus)
   Genes: PIP5K1B or PIP5K1A or PIP5K1C
   Evidence: PMID 10231032, 10358929, 11493657, 9211928
   MetaNetX MNXR189801

11. 1-Phosphatidylinositol-4-Phosphate 5-Kinase, EC 2.7.1.68
   ATP + phosphatidylinositol-3,5-bisphosphate => ADP + H+ + phosphatidylinositol-3,4,5-trisphosphate  (Golgi apparatus)
   Genes: PIP5K1B or PIP5K1A or PIP5K1C
   Evidence: PMID 10231032, 10358929, 11493657, 9211928
   MetaNetX MNXR103589

12. 1-Phosphatidylinositol-4-Phosphate 5-Kinase, EC 2.7.1.68
   1-phosphatidyl-1D-myo-inositol-3-phosphate + ATP => ADP + H+ + phosphatidylinositol-3,5-bisphosphate  (nucleus)
   Evidence: PMID 10231032, 10358929, 11493657, 9211928
   MetaNetX MNXR189801

13. 1-Phosphatidylinositol-4-Phosphate 5-Kinase, EC 2.7.1.68
   1-phosphatidyl-1D-myo-inositol-3-phosphate + ATP => ADP + H+ + phosphatidylinositol-3,5-bisphosphate  (endoplasmic reticulum)
   Genes: PIP4K2A or PIP4K2C or PIP4K2B
   Evidence: PMID 10231032, 10358929, 11493657, 9211928
   MetaNetX MNXR189801

14. 1-Phosphatidylinositol-4-Phosphate 5-Kinase, EC 2.7.1.68
   ATP + phosphatidylinositol-3,5-bisphosphate => ADP + H+ + phosphatidylinositol-3,4,5-trisphosphate  (endoplasmic reticulum)
   Genes: PIP4K2A or PIP4K2C or PIP4K2B
   Evidence: PMID 10231032, 10358929, 11493657, 9211928
   MetaNetX MNXR103589

15. Phosphatidylinositol-3,4,5-Trisphosphate 3-Phosphatase, EC 3.1.3.67
   H2O + phosphatidylinositol-3,4,5-trisphosphate <=> phosphatidylinositol-3,5-bisphosphate + Pi  (endoplasmic reticulum)
   Genes: TPTE2
   Evidence: PMID 7556092
   MetaNetX MNXR103860

16. Phospholipase D, EC 3.1.4.4
   H2O + PI pool => H+ + inositol + phosphatidate-LD-PI pool  (cytosol)
   Genes: PLD2
   Evidence: PMID 3135804
   MetaNetX MNXR103861

17. Phospholipase D, EC 3.1.4.4
   H2O + PI pool => H+ + inositol + phosphatidate-LD-PI pool  (Golgi apparatus)
   Genes: PLD1
   Evidence: PMID 3135804
   MetaNetX MNXR103861

18. Phospholipase D, EC 3.1.4.4
   H2O + PI pool => H+ + inositol + phosphatidate-LD-PI pool  (endoplasmic reticulum)
   Genes: PLD1
   Evidence: PMID 3135804
   MetaNetX MNXR103861

19. Phosphatidylinositol-3,4-Bisphosphate 4-Phosphatase, EC 3.1.3.66
   H2O + phosphatidylinositol-4,5-bisphosphate <=> 1-phosphatidyl-1D-myo-inositol-5-phosphate + Pi  (mitochondria)
   Evidence: PMID 11756679, 7556092, 7567999, 9295334, 9356448
   MetaNetX MNXR146046

20. 1-Phosphatidylinositol 4-Kinase, EC 2.7.1.67
   1-phosphatidyl-1D-myo-inositol-5-phosphate + ATP => ADP + H+ + phosphatidylinositol-4,5-bisphosphate  (mitochondria)
   Genes: PI4KB or PI4KA
   Evidence: PMID 10358929, 11493657, 7961848, 9211928
   MetaNetX MNXR146031